Galactose metabolism in Staphylococcus aureus B40723
Subsystem of AGORA2 Staphylococcus aureus B40723, a genome-scale metabolic model of Staphylococcus aureus B40723, version 2.01. It holds 9 reactions and 6 genes.

1. 6-phospho-beta-galactosidase, EC 3.2.1.85
   H2O + Lactose 6-phosphate <=> 6-Phospho-D-galactose + D-glucose  (cytosol)

2. 6-phospho-beta-galactosidase, EC 3.2.1.85
   H2O + Lactose 6-phosphate <=> 6-Phospho-D-galactose + beta D-glucose  (cytosol)
   Genes: U1G_RS07645

3. galactose-6-phosphate isomerase, EC 5.3.1.26
   6-Phospho-D-galactose <=> D-Tagatose 6-phosphate  (cytosol)

4. Galactitol-1-phosphate dehydrogenase, EC 1.1.1.251
   Galactitol 1-phosphate + NAD+ <=> H+ + NADH + D-Tagatose 6-phosphate  (cytosol)
   Genes: U1G_RS05020

5. Galactokinase, EC 2.7.1.6
   ATP + D-Galactose => ADP + D-galactopyranose 1-phosphate + H+  (cytosol)

6. UDPglucose-Hexose-1-Phosphate Uridylyltransferase, EC 2.7.7.12
   D-galactopyranose 1-phosphate + UDPglucose <=> D-Glucose 1-phosphate + UDP-D-galactose(2-)  (cytosol)

7. UTP-Glucose-1-Phosphate Uridylyltransferase, EC 2.7.7.9
   D-Glucose 1-phosphate + H+ + UTP <=> Diphosphate + UDPglucose  (cytosol)
   Genes: U1G_RS09135

8. UDPglucose 4-Epimerase, EC 5.1.3.2
   UDPglucose <=> UDP-D-galactose(2-)  (cytosol)
   Genes: U1G_RS04425 or U1G_RS04600

9. Tagatose-bisphosphate aldolase, EC 4.1.2.40
   D-Tagatose 1,6-biphosphate <=> Dihydroxyacetone phosphate + Glyceraldehyde 3-phosphate  (cytosol)
   Genes: U1G_RS07660

Genes: U1G_RS07645, U1G_RS09135, U1G_RS05020, U1G_RS07660, U1G_RS04425, U1G_RS04600